AGORA2 Salmonella enterica subsp enterica serovar Enteritidis str CVM N202: Fructose and mannose metabolism
Organism: Salmonella enterica subsp enterica serovar Enteritidis str CVM N202
19 reactions and 20 genes.

1. D-Fructose 1-Phosphate D-Glyceraldehyde-3-Phosphate-Lyase, EC 4.1.2.13
   D-Fructose 1-phosphate ⇌ Dihydroxyacetone phosphate + D-Glyceraldehyde  (cytosol)
   Genes: SEEEN202_RS36495

2. L-fuculose 1-phosphate aldolase, EC 4.1.2.17
   L-Fuculose 1-phosphate ⇌ Dihydroxyacetone phosphate + (S)-lactaldehyde  (cytosol)
   Genes: SEEEN202_RS36970

3. Rhamnulose-1-phosphate aldolase, EC 4.1.2.19
   L-Rhamnulose 1-phosphate ⇌ Dihydroxyacetone phosphate + (S)-lactaldehyde  (cytosol)
   Genes: SEEEN202_RS42535

4. L-fucose isomerase, EC 5.3.1.25
   L-fucose ⇌ L-fuculose  (cytosol)
   Genes: SEEEN202_RS36960

5. L-fuculokinase, EC 2.7.1.51
   ATP + L-fuculose → ADP + L-Fuculose 1-phosphate + H+  (cytosol)
   Genes: SEEEN202_RS36955

6. Hexokinase (D-Mannose:ATP), EC 2.7.1.1, 2.7.1.7
   ATP + D-Mannose → ADP + H+ + D-Mannose 6-phosphate  (cytosol)

7. Mannose-6-Phosphate Isomerase, EC 5.3.1.8
   D-Mannose 6-phosphate ⇌ D-Fructose 6-phosphate  (cytosol)
   Genes: SEEEN202_RS26185 or SEEEN202_RS38745 or SEEEN202_RS38855 or SEEEN202_RS42665

8. mannitol-1-phosphate 5-dehydrogenase, EC 1.1.1.17
   D-Mannitol 1-phosphate + NAD+ ⇌ D-Fructose 6-phosphate + H+ + NADH  (cytosol)
   Genes: SEEEN202_RS29955

9. sorbitol-6-phosphate dehydrogenase, EC 1.1.1.140
   NAD+ + D-Sorbitol 6-phosphate ⇌ D-Fructose 6-phosphate + H+ + NADH  (cytosol)
   Genes: SEEEN202_RS34360

10. Phosphomannomutase, EC 5.4.2.8
   D-Mannose 1-phosphate ⇌ D-Mannose 6-phosphate  (cytosol)
   Genes: SEEEN202_RS38860 or SEEEN202_RS38750

11. Mannose-1-Phosphate Guanylyltransferase (GDP), EC 2.7.7.22
   GDP + H+ + D-Mannose 1-phosphate → GDP-alpha-D-mannose(2-) + phosphate  (cytosol)
   Genes: SEEEN202_RS38745 or SEEEN202_RS38855

12. GDP-D-Mannose Dehydratase, EC 4.2.1.47
   GDP-alpha-D-mannose(2-) → GDP-4-dehydro-6-deoxy-alpha-D-mannose(2-) + H2O  (cytosol)
   Genes: SEEEN202_RS38725

13. GDP-L-Fucose Synthase, EC 1.1.1.271
   GDP-4-dehydro-6-deoxy-alpha-D-mannose(2-) + H+ + NADPH → GDP-L-fucose(2-) + NADP+  (cytosol)
   Genes: SEEEN202_RS38730

14. Alpha-galactosidase (EC 3.2.1.22)
   H2O + mannotriose (beta-1,4) ⇌ D-Galactose + Melibiose  (cytosol)
   Genes: SEEEN202_RS32245

15. L-rhamnose isomerase, EC 5.3.1.14
   L-Rhamnose ⇌ L-Rhamnulose  (cytosol)
   Genes: SEEEN202_RS42540

16. rhamnulokinase, EC 2.7.1.5
   ATP + L-Rhamnulose → ADP + H+ + L-Rhamnulose 1-phosphate  (cytosol)
   Genes: SEEEN202_RS42545

17. D-Sorbitol Dehydrogenase (D-Fructose Producing), EC 1.1.1.14, 1.1.1.15
   NAD+ + D-glucitol → D-Fructose + H+ + NADH  (cytosol)

18. Hexokinase (D-Fructose:ATP), EC 2.7.1.1, 2.7.1.4
   ATP + D-Fructose → ADP + D-Fructose 6-phosphate + H+  (cytosol)
   Genes: SEEEN202_RS42645

19. xylose isomerase, EC 5.3.1.5
   D-glucose ⇌ D-Fructose  (cytosol)
   Genes: SEEEN202_RS29830

Genes: SEEEN202_RS36495, SEEEN202_RS36960, SEEEN202_RS36955, SEEEN202_RS36970, SEEEN202_RS38730, SEEEN202_RS38725, SEEEN202_RS42645, SEEEN202_RS29955, SEEEN202_RS38745, SEEEN202_RS38855, SEEEN202_RS26185, SEEEN202_RS42665, SEEEN202_RS32245, SEEEN202_RS38860, SEEEN202_RS38750, SEEEN202_RS42540, SEEEN202_RS42545, SEEEN202_RS42535, SEEEN202_RS34360, SEEEN202_RS29830